Streptococcus_pneumoniae_R6_SEED_model (yw595/SEED), a genome-scale metabolic model of Streptococcus pneumoniae R6: subsystems with one or two reactions

Inositol catabolism
- H2O + Inositol 4-phosphate => Phosphate + H+ + L-Inositol in the cytosol. myo-Inositol 4-phosphate phosphahydrolase (EC 3.1.3.25), encoded by peg.1259.
- H2O + Inositol 3-phosphate => Phosphate + H+ + L-Inositol in the cytosol. 1D-myo-Inositol 3-phosphate phosphahydrolase (EC 3.1.3.25), encoded by peg.1259.

Teichoic and lipoteichoic acids biosynthesis
- H2O + Bactoprenyl diphosphate => Phosphate + H+ + Undecaprenylphosphate in the cytosol. Undecaprenyl-diphosphate phosphohydrolase (EC 3.6.1.27), encoded by peg.413.

Chitin and N-acetylglucosamine utilization
- H2O + Chitobiose <=> 2 N-Acetyl-D-glucosamine in the cytosol. Hexosaminidase (EC 3.2.1.52), encoded by peg.57.
- H2O + N-Acetyl-D-glucosamine 6-phosphate <=> Acetate + D-Glucosamine phosphate in the cytosol. N-Acetyl-D-glucosamine-6-phosphate amidohydrolase (EC 3.5.1.25), encoded by peg.1864.

Pyruvate Alanine Serine Interconversions
- L-Serine => NH3 + Pyruvate in the cytosol. L-serine ammonia-lyase (EC 4.3.1.15), encoded by peg.94 and peg.95.
- H2O + NAD + L-Alanine <=> NADH + NH3 + Pyruvate + H+ in the cytosol. L-Alanine:NAD+ oxidoreductase (deaminating) (EC 1.4.1.1), encoded by peg.852 and peg.853 and peg.854.

Alanine biosynthesis
- 2-Oxoglutarate + L-Valine <=> L-Glutamate + 3-Methyl-2-oxobutanoate in the cytosol. L-Valine:2-oxoglutarate aminotransferase (EC 2.6.1.6), encoded by peg.758.
- L-Alanine <=> D-Alanine in the cytosol. L-Alanine racemase (EC 5.1.1.1), encoded by peg.2292.

n-Phenylalkanoic acid degradation
- ATP + CoA + H+ + Palmitate => PPi + AMP + Palmitoyl-CoA in the cytosol. Palmitate:CoA ligase (AMP-forming) (EC 6.2.1.3), encoded by peg.966.

Isoleucine degradation
- 2-Oxoglutarate + L-Isoleucine <=> L-Glutamate + 3MOP in the cytosol. L-Isoleucine:2-oxoglutarate aminotransferase (EC 2.6.1.42), encoded by peg.758.

Dihydroxyacetone kinases
- Phosphoenolpyruvate + Glycerone <=> Pyruvate + Glycerone-phosphate in the cytosol. Phosphoenolpyruvate:glycerone phosphotransferase (EC 2.7.1.121), encoded by peg.1059.

Methicillin resistance in Staphylococci
- ATP + meso-2,6-Diaminopimelate + UDP-N-acetylmuramoyl-L-alanyl-D-glutamate => ADP + Phosphate + H+ + UDP-N-acetylmuramoyl-L-alanyl-D-gamma-glutamyl-meso-2-6-diaminopimelate in the cytosol. UDP-N-acetylmuramoyl-L-alanyl-D-glutamate:meso-2,6- (EC 6.3.2.13), encoded by peg.1383.

D-ribose utilization
- ribose-5-phosphate <=> D-Ribulose5-phosphate in the cytosol. D-Ribose-5-phosphate ketol-isomerase (EC 5.3.1.6), encoded by peg.2203.

Carotenoids
- Isopentenyldiphosphate + DMAPP => PPi + Geranyldiphosphate in the cytosol. Dimethylallyl-diphosphate:isopentenyl-diphosphate (EC 2.5.1.10), encoded by peg.1086.
- Isopentenyldiphosphate + Geranyldiphosphate => PPi + Farnesyldiphosphate in the cytosol. Geranyl-diphosphate:isopentenyl-diphosphate geranyltrans-transferase (EC 2.5.1.10), encoded by peg.1086.

Mannitol Utilization
- NAD + D-mannitol-1-phosphate <=> NADH + H+ + D-fructose-6-phosphate in the cytosol. D-Mannitol-1-phosphate:NAD+ 5-oxidoreductase (EC 1.1.1.17), encoded by peg.359.

Pyridoxin (Vitamin B6) Biosynthesis
- H2O + NAD + D-Erythrose4-phosphate <=> NADH + 2 H+ + 4-Phosphoerythronate in the cytosol. D-erythrose 4-phosphate:NAD+ oxidoreductase (EC 1.2.1.72), encoded by peg.2100.
- L-Glutamine + Glyceraldehyde3-phosphate + D-Ribulose5-phosphate => 3 H2O + Phosphate + Pyridoxal phosphate + L-Glutamate + 2 H+ in the cytosol. rxn05144, encoded by peg.1320 and peg.1321.

CMP-N-acetylneuraminate Biosynthesis
- ATP + N-Acetyl-D-mannosamine <=> ADP + N-Acetylmannosamine 6-phosphate in the cytosol. ATP:N-acyl-D-mannosamine 6-phosphotransferase (EC 2.7.1.60), encoded by peg.1947.

D-Tagatose and Galactitol Utilization
- ATP + D-Tagatose 6-phosphate <=> ADP + D-Tagatose 1,6-biphosphate in the cytosol. ATP:D-tagatose-6-phosphate 1-phosphotransferase (EC 2.7.1.144), encoded by peg.796.

Nudix proteins (nucleoside triphosphate hydrolases)
- H2O + dUTP => PPi + dUMP in the cytosol. dUTP nucleotidohydrolase (EC 3.6.1.23), encoded by peg.23.

Fructose utilization
- ATP + D-fructose-1-phosphate <=> ADP + D-fructose-1,6-bisphosphate in the cytosol. ATP:D-fructose-1-phosphate 6-phosphotransferase (EC 2.7.1.56), encoded by (peg.1073) or (peg.779).

Mannose Metabolism
- D-mannose-6-phosphate <=> D-fructose-6-phosphate in the cytosol. D-Mannose-6-phosphate ketol-isomerase (EC 5.3.1.8), encoded by peg.647.

LOS core oligosaccharide biosynthesis
- UDP-galactose <=> UDP-D-galacto-1,4-furanose in the cytosol. UDP-D-galactopyranose furanomutase (EC 5.4.99.9), encoded by peg.319.

Threonine anaerobic catabolism gene cluster
- ATP + H+ + Propionate <=> ADP + Propionyl phosphate in the cytosol. ATP:acetate phosphotransferase (EC 2.7.2.1), encoded by peg.1852.
- CoA + 2-Oxobutyrate <=> Formate + Propionyl-CoA in the cytosol. Acetyl-CoA:formate C-acetyltransferase (EC 2.3.1.54), encoded by (peg.2095) or (peg.415).

Pyruvate metabolism I: anaplerotic reactions, PEP
- ATP + Pyruvate <=> ADP + Phosphoenolpyruvate in the cytosol. ATP:pyruvate O2-phosphotransferase (EC 2.7.1.40), encoded by peg.797.

N-linked Glycosylation in Bacteria
- UDP-glucose <=> UDP-galactose in the cytosol. UDPglucose 4-epimerase (EC 5.1.3.2), encoded by peg.1459 and peg.1645.

Maltose and Maltodextrin Utilization
- H2O + Maltose <=> 2 D-Glucose in the cytosol. alpha-D-Glucoside glucohydrolase (EC 3.2.1.20), encoded by peg.284.

Pyruvate metabolism II: acetyl-CoA, acetogenesis from pyruvate
- O2 + Phosphate + Pyruvate + 2 H+ => CO2 + H2O2 + Acetylphosphate in the cytosol. Pyruvate:oxygen 2-oxidoreductase (phosphorylating) (EC 1.2.3.3), encoded by peg.642.

Di-Inositol-Phosphate biosynthesis
- H2O + Inositol 1-phosphate => Phosphate + H+ + L-Inositol in the cytosol. myo-Inositol 1-phosphate phosphahydrolase (EC 3.1.3.25), encoded by peg.1259.

Methylglyoxal Metabolism
- (R)-S-Lactoylglutathione <=> GSH + 2-Oxopropanal in the cytosol. (R)-S-Lactoylglutathione methylglyoxal-lyase (isomerizing) (EC 4.4.1.5), encoded by peg.864.
- H2O + (R)-S-Lactoylglutathione => GSH + H+ + D-Lactate in the cytosol. S-(2-Hydroxyacyl)glutathione hydrolase (EC 3.1.2.6), encoded by peg.2273.

Fructooligosaccharides(FOS) and Raffinose Utilization
- H2O + Melibiose <=> D-Glucose + Galactose in the cytosol. alpha-D-Glucoside glucohydrolase (EC 3.2.1.22), encoded by peg.1711.

Arginine and Ornithine Degradation
- H2O + L-Arginine => NH3 + Citrulline in the cytosol. L-Arginine iminohydrolase (EC 3.5.3.6), encoded by peg.1952 and peg.1953.

Leucine Degradation and HMG-CoA Metabolism
- 2-Oxoglutarate + L-Leucine <=> L-Glutamate + 4MOP in the cytosol. L-Leucine:2-oxoglutarate aminotransferase (EC 2.6.1.6), encoded by peg.758.

Phenylalanine synthesis
- H+ + Prephenate => H2O + CO2 + Phenylpyruvate in the cytosol. Prephenate hydro-lyase (decarboxylating) (EC 4.2.1.91), encoded by peg.1226.

Glycerolipid and Glycerophospholipid Metabolism in Bacteria
- ATP + Glycerate <=> ADP + 3-Phosphoglycerate in the cytosol. ATP:(R)-glycerate 3-phosphotransferase (EC 2.7.1.31), encoded by peg.1034.
- NAD + Glycerol <=> NADH + H+ + D-Glyceraldehyde in the cytosol. Glycerol:NAD+ oxidoreductase (EC 1.1.1.2), encoded by (peg.1668) or (peg.2139) or (peg.262).

Butanol Biosynthesis
- Acetyl-CoA + Formate <=> CoA + Pyruvate in the cytosol. Acetyl-CoA:formate C-acetyltransferase (EC 2.3.1.54), encoded by (peg.2095) or (peg.415).

One-carbon metabolism by tetrahydropterines
- ATP + 5-Formyltetrahydrofolate => ADP + Phosphate + 5-10-Methenyltetrahydrofolate in the cytosol. 5-Formyltetrahydrofolate cyclo-ligase (ADP-forming) (EC 6.3.3.2), encoded by peg.2297.

Fermentations: Lactate
- NAD + L-Lactate <=> NADH + Pyruvate + H+ in the cytosol. (S)-Lactate:NAD+ oxidoreductase (EC 1.1.1.27), encoded by peg.1099.

Ubiquinone Biosynthesis
- S-Adenosyl-L-methionine + 2-Octaprenyl-6-methoxy-1,4-benzoquinone => S-Adenosyl-homocysteine + H+ + 2-Octaprenyl-3-methyl-6-methoxy-1,4-benzoquinone in the cytosol. rxn03397 (EC 2.1.1.-), encoded by peg.1435.

Trehalose Uptake and Utilization
- H2O + Trehalose 6-phosphate <=> D-Glucose + D-glucose-6-phosphate in the cytosol. alpha,alpha-Trehalose-6-phosphate phosphoglucohydrolase (EC 3.2.1.93), encoded by peg.1696.

Hexitol degradation
- ATP + D-fructose-6-phosphate <=> ADP + D-fructose-1,6-bisphosphate in the cytosol. ATP:D-fructose-6-phosphate 1-phosphotransferase (EC 2.7.1.11), encoded by peg.796.

Calvin-Benson cycle
- Sedoheptulose 1,7-bisphosphate <=> Glycerone-phosphate + D-Erythrose4-phosphate in the cytosol. Sedoheptulose 1,7-bisphosphate D-glyceraldehyde-3-phosphate-lyase (EC 4.1.2.13), encoded by peg.530.

Siderophore enterobactin biosynthesis and ferric enterbactin transport
- H2O + Isochorismate => Pyruvate + 2,3-Dihydroxy-2,3-dihydrobenzoate in the cytosol. Isochorismate pyruvate-hydrolase (EC 3.3.2.1), encoded by peg.1588.

Serine-glyoxylate cycle
- H2O + 5-10-Methenyltetrahydrofolate <=> H+ + 10-Formyltetrahydrofolate in the cytosol. 5,10-Methenyltetrahydrofolate 5-hydrolase(decyclizing) (EC 6.3.4.3), encoded by peg.2115.

Propanediol utilization
- Phosphate + H+ + Propionyl-CoA <=> CoA + Propionyl phosphate in the cytosol. acetyl-CoA:phosphate acetyltransferase (EC 2.3.1.8), encoded by peg.1007.

Menaquinone and Phylloquinone Biosynthesis
- S-Adenosyl-L-methionine + Demethylphylloquinone => S-Adenosyl-homocysteine + H+ + Vitamin K1 in the cytosol. rxn04674 (EC 2.1.1.-), encoded by peg.1435.

Lipid A-Ara4N pathway ( Polymyxin resistance )
- H2O + 2 NAD + UDP-glucose <=> 2 NADH + 3 H+ + UDPglucuronate in the cytosol. UDPglucose:NAD+ oxidoreductase (EC 1.1.1.22), encoded by peg.139.

tRNA processing
- Uracil + ribose-5-phosphate <=> H2O + Pseudouridine 5'-phosphate in the cytosol. Uracil hydro-lyase (adding D-ribose 5-phosphate) (EC 4.2.1.70), encoded by (peg.1091 and peg.1450) or (peg.1687 and peg.256 and peg.830) or (peg.1687 and peg.597 and peg.830).

Murein hydrolase regulation and cell death
- H+ + ALCTT => CO2 + ACTN in the cytosol. 2-Acetolactate carboxy-lyase (EC 4.1.1.5), encoded by peg.1248.

Glu-tRNA(Gln) transamidation
- ATP + L-Glutamate + H+ + tRNA-Glu => PPi + AMP + L-Glutamyl-tRNA-Glu in the cytosol. L-Glutamate:tRNA(Glu) ligase (AMP-forming) (EC 6.1.1.24), encoded by peg.1878.

Glycolate, glyoxylate interconversions
- H2O + 2-Phosphoglycolate => Phosphate + H+ + Glycolate in the cytosol. 2-Phosphoglycolate phosphohydrolase (EC 3.1.3.18), encoded by peg.93.

Glyoxylate bypass
- 4-Hydroxy-2-oxoglutarate <=> Pyruvate + Glyoxalate in the cytosol. 4-Hydroxy-2-oxoglutarate glyoxylate-lyase (EC 4.1.3.16), encoded by peg.287.

Serine Biosynthesis
- H2O + phosphoserine => Phosphate + L-Serine + H+ in the cytosol. L-O-Phosphoserine phosphohydrolase (EC 3.1.3.3), encoded by peg.1033 and peg.2051.

Chorismate Synthesis
- Chorismate => Prephenate in the cytosol. Chorismate pyruvatemutase (EC 5.4.99.5), encoded by peg.1173.
- NAD + Prephenate => NADH + CO2 + p-hydroxyphenylpyruvate in the cytosol. Prephenate:NAD+ oxidoreductase(decarboxylating) (EC 1.3.1.43), encoded by peg.1230.

tRNA modification Archaea Henri
- H2O + GTP => Formate + H+ + 7,8-Dihydroneopterin 3'-triphosphate in the cytosol. GTP 7,8-8,9-dihydrolase (EC 3.5.4.16), encoded by peg.268.

Heme and Siroheme Biosynthesis
- Protoporphyrin + Fe2+ <=> Heme + 2 H+ in the cytosol. Protoporphyrin ferro-lyase (EC 4.99.1.1), encoded by peg.914.

Biotin biosynthesis
- PPi + Biotinyl-5-AMP => ATP + H+ + BIOT in the cytosol. Biotin:CoA ligase (AMP-forming) (EC 6.2.1.11), encoded by peg.1713.

D-Galacturonate Utilization
- ATP + 2-keto-3-deoxygluconate <=> ADP + 2-Keto-3-deoxy-6-phosphogluconate in the cytosol. ATP:2-dehydro-3-deoxy-D-gluconate 6-phosphotransferase (EC 2.7.1.178, 2.7.1.45), encoded by peg.288.